KBase model GCF_000242595.2: Pentose and glucuronate interconversions
Organism: Spirochaeta africana DSM 8902
4 reactions and 5 genes.
The model file names no subsystems; reactions are grouped by the subsystem or pathway that their identifiers have in BiGG, VMH, KEGG or MetaCyc, so a group may be only a fragment of its pathway.

1. Xylitol:NAD+ 2-oxidoreductase (D-xylulose-forming) (rxn01385_c0), EC 1.1.1.9
   NAD + Xylitol ⇌ NADH + H+ + D-Lyxulose  (cytosol)
   Genes: SPIAF_RS02105

2. ATP:D-xylulose 5-phosphotransferase (rxn01199_c0), EC 2.7.1.17
   ATP + D-Lyxulose ⇌ ADP + H+ + D-Xylulose5-phosphate  (cytosol)
   Genes: SPIAF_RS02110 and SPIAF_RS11555

3. D-xylose aldose-ketose-isomerase (rxn01044_c0), EC 5.3.1.5
   Xylose ⇌ D-Lyxulose  (cytosol)
   Genes: SPIAF_RS11550

4. UTP:alpha-D-glucose-1-phosphate uridylyltransferase (rxn00213_c0), EC 2.7.7.9
   UTP + Glucose-1-phosphate ⇌ PPi + UDP-glucose  (cytosol)
   Genes: SPIAF_RS01305